lane121s003976_shovill (franciscozorrilla/soil_auxo): genome-scale metabolic model of an organism or community that the file does not name
File lane121s003976_shovill.xml in the GitHub repository franciscozorrilla/soil_auxo.
Description: This model was built with CarveMe version 1.5.1

The model has 1679 reactions, 1172 metabolites and 825 genes. Metabolites by compartment: cytosol 748, periplasm 218, extracellular space 206.
The model file names no subsystems; reactions are grouped by the subsystem or pathway that their identifiers have in BiGG, VMH, KEGG or MetaCyc, so a group may be only a fragment of its pathway.

Subsystems (reactions, genes):
- Exchange and demand reactions: 209, 0
- Transport, Inner Membrane: 164, 88
- Transport: 123, 139
- Nucleotide Salvage Pathway: 105, 52
- Cofactor and Prosthetic Group Biosynthesis: 103, 87
- Transport, Outer Membrane Porin: 97, 1
- Glycerophospholipid metabolism: 93, 11
- Alternate Carbon Metabolism: 73, 70
- Cell Envelope Biosynthesis: 41, 30
- Transport, extracellular: 37, 26
- Inorganic Ion Transport and Metabolism: 36, 27
- Murein Recycling: 32, 17
- Methionine Metabolism: 25, 17
- Transport, Outer Membrane: 24, 1
- Amino acids and related molecules: 24, 20
- Purine and Pyrimidine Biosynthesis: 23, 22
- Arginine and proline metabolism: 22, 25
- Tyrosine, Tryptophan, and Phenylalanine Metabolism: 20, 26
- Valine, leucine, and isoleucine metabolism: 18, 14
- Membrane Lipid Metabolism: 17, 8
- Amino Acid Metabolism: 16, 3
- Glycolysis / Gluconeogenesis: 16, 29
- Cysteine Metabolism: 15, 13
- Nucleotides and nucleic acids: 14, 8
- Folate Metabolism: 13, 16
- Carbohydrates and related molecules: 13, 12
- Threonine and Lysine Metabolism: 12, 15
- Murein Biosynthesis: 12, 4
- Citric Acid Cycle: 11, 16
- Glycine and Serine Metabolism: 11, 11
- Pentose phosphate pathway: 11, 10
- Alanine and Aspartate Metabolism: 10, 13
- Oxidative Phosphorylation: 10, 14
- Pyruvate metabolism: 9, 8
- Nitrogen metabolism: 8, 5
- Alternate Carbon and Nitrogen source, Amines and Polyamines Metabolism: 8, 0
- Histidine metabolism: 7, 9
- Aromatic Compounds Degradation, B Ketoadipate pathway: 6, 1
- Membrane bioenergetics: 6, 10
- Fatty Acid Metabolism: 6, 0
- 4 hydroxyphenylacetate catabolism: 5, 1
- Methylglyoxal Metabolism: 5, 6
- Butanoate metabolism: 5, 3
- Nucleotide Metabolism: 5, 4
- Reactions with no subsystem: 5, 3
- Glutamate metabolism: 5, 7
- Anaplerotic Reactions: 5, 7
- Transport of unknown mechanism: 4, 0
- Pyrimidine metabolism: 4, 3
- Fatty acid synthesis: 4, 12
- Central Metabolism: 3, 5
- Vitamins and Cofactor Biosynthesis: 3, 2
- Coenzymes and prosthetic groups: 3, 3
- Glycerolipid metabolism: 3, 4
- Sulfur metabolism: 3, 1
- Cell Envelope Biosynthesis, Cellulose Metabolism: 3, 0
- Fatty Acid Degradation: 3, 2
- Glycine, serine and threonine metabolism: 3, 4
- Purine metabolism: 3, 3
- Lipids: 3, 10
- Fatty acid activation: 3, 2
- Glyoxylate and dicarboxylate metabolism: 3, 2
- Starch and sucrose metabolism: 3, 2
- NAD Metabolism: 3, 3
- Valine, leucine and isoleucine degradation: 3, 5
- Pentose and glucuronate interconversions: 3, 2
- PHAs Metabolism: 2, 0
- Alanine, aspartate and glutamate metabolism: 2, 1
- Alternate Carbon and Nitrogen source, Ectoine Metabolism: 2, 0
- Nucleotides: 2, 1
- Redox Metabolism: 2, 1
- Phenylalanine, tyrosine and tryptophan biosynthesis: 2, 1
- ATP-driven transport: 2, 3
- Nicotinate and nicotinamide metabolism: 2, 2
- ROS Detoxification: 2, 3
- Other Amino Acid Metabolism: 2, 2
- Polyprenyl Metabolism: 2, 0
- Glyoxylate Metabolism: 2, 1
- Folate biosynthesis: 2, 3
- Riboflavin metabolism: 2, 3
- Fructose and mannose metabolism: 2, 1
- Phosphate and sulfur: 2, 0
- Galactose metabolism: 2, 2
- Glutathione metabolism: 2, 2
- Nitrite metabolism: 2, 2
- Tyrosine metabolism: 2, 1
- Cofactor and Prosthetic Group Metabolism: 2, 4
- Biomass and maintenance functions: 2, 2
- Stickland Reaction: 2, 0
- Thiamine metabolism: 2, 0
- Ubiquinone and other terpenoid-quinone biosynthesis: 1, 0
- Benzoate degradation: 1, 0
- Urea cycle and metabolism of amino groups: 1, 0
- Carbohydrate Metabolism: 1, 1
- Propanoate metabolism: 1, 1
- Alternate Carbon, Butanediol Metabolism: 1, 1
- Vitamins & Cofactor Biosynthesis: 1, 0
- Purine metabolism (De novo): 1, 2
- 1 2 Propanediol Catabolism: 1, 1
- beta-Alanine metabolism: 1, 0
- Urea cycle/amino group metabolism: 1, 1
- arsenate detoxification II: 1, 1
- Cellulose Metabolism: 1, 1
- Sulfite metabolism: 1, 1
- Alternate Carbon and Nitrogen source, D Amino acids Metabolism: 1, 0
- Transport, ABC system: 1, 0
- Methane metabolism: 1, 3
- Iron uptake and metabolism: 1, 0
- TCA cycle: 1, 0
- One carbon pool by folate: 1, 1
- Vitamin B12 and protoheme metabolism: 1, 0
- Alternate Carbon and Nitrogen source, Dipeptide Metabolism: 1, 0
- Aromatic Compound degradation: 1, 1
- Fatty acid elongation: 1, 8
- Inositol phosphate metabolism: 1, 0
- Respiratory chain: 1, 1
- Aromatic Acid Breakdown: 1, 1
- Photorespiration/Glyoxylate Degredation: 1, 1
- Glycolysis: 1, 1
- Translation: 1, 1
- Raffinose Metabolism: 1, 2
- Alternate Carbon source: 1, 1
- Secondary transporters: 1, 1
- PEP-dependent transporter: 1, 0
- Tryptophan metabolism: 1, 5
- Aminosugar metabolism: 1, 1

Biomass reaction Biomass reaction: 0.000223 10-Formyltetrahydrofolate + 0.513689 L-Alanine + 0.000223 S-Adenosyl-L-methionine + 0.295792 L-Arginine + 0.241055 L-Asparagine + 0.241055 L-Aspartate + 54.1248 ATP + 0.005205 Calcium + 0.005205 Chloride + 0.000576 Coenzyme A + 0.0001 Co2+ + 0.133508 CTP + 0.000709 Copper + 0.09158 L-Cysteine + 0.026166 DATP + 0.027017 DCTP + 0.027017 DGTP + 0.026166 DTTP + 0.000223 Flavin adenine dinucleotide oxidized + 0.006715 Fe2+ + 0.007808 Iron (Fe3+) + 0.26316 L-Glutamine + 0.26316 L-Glutamate + 0.612638 Glycine + 0.215096 GTP + 48.6015 H2O + 0.094738 L-Histidine + 0.290529 L-Isoleucine + 0.195193 Potassium + 0.450531 L-Leucine + 0.343161 L-Lysine + 0.153686 L-Methionine + 0.008675 Magnesium + 0.000223 5,10-Methylenetetrahydrofolate + 0.000691 Manganese + 0.0001 Menaquinol 8 + 0.001831 Nicotinamide adenine dinucleotide + 0.000447 Nicotinamide adenine dinucleotide phosphate + 0.185265 L-Phenylalanine + 0.221055 L-Proline + 0.000223 Pyridoxal 5'-phosphate + 0.000223 Riboflavin C17H20N4O6 + 0.215792 L-Serine + 0.004338 Sulfate + 0.000223 5,6,7,8-Tetrahydrofolate + 0.000223 Thiamine diphosphate + 0.253687 L-Threonine + 0.056843 L-Tryptophan + 0.137896 L-Tyrosine + 0.1 Undecaprenyl-diphospho-N-acetylmuramoyl-(N-acetylglucosamine)-L-ala-D-glu-meso-2,6-diaminopimeloyl-D-ala-D-ala + 0.144104 UTP + 0.423162 L-Valine + 0.000341 Zinc => 53.95 ADP + 53.95 H+ + 53.9457 Phosphate + 0.773903 Diphosphate